Citric acid cycle in an organism or community that the file does not name
Subsystem of Swainston2016 - Reconstruction of human metabolic network (Recon 2.2) (WalhoutLab/eFPA), a genome-scale metabolic model of an organism or community that the file does not name. It holds 19 reactions and 27 genes.

reaction | equation | compartment | EC | gene rule | PMID
ATP-Citrate lyase | ATP(4-) + citrate(3-) + coenzyme A(4-) → acetyl-CoA(4-) + ADP(3-) + oxaloacetate(2-) + phosphate | cytoplasm | 2.3.3.8 | HGNC:115 | -
malate dehydrogenase | (S)-malate(2-) + NAD(1-) ⇌ H+ + NADH(2-) + oxaloacetate(2-) | cytoplasm | 1.1.1.37 | HGNC:17836 or HGNC:6970 | -
aconitase | citrate(3-) ⇌ isocitrate(3-) | cytoplasm | 4.2.1.3 | HGNC:117 or HGNC:6115 | -
isocitrate dehydrogenase (NADP) | isocitrate(3-) + NADP(3-) → 2-oxoglutarate(2-) + CO2 + NADPH(4-) | cytoplasm | 1.1.1.42 | HGNC:5382 | -
Citrate lyase | citrate(3-) → acetate + oxaloacetate(2-) | cytoplasm | 4.1.3.6 | - | -
fumarase | fumarate(2-) + H2O ⇌ (S)-malate(2-) | cytoplasm | 4.2.1.2 | HGNC:3700 | -
Isocitrate dehydrogenase (NADP+) | isocitrate(3-) + NADP(3-) → 2-oxoglutarate(2-) + CO2 + NADPH(4-) | peroxisome | 1.1.1.42 | HGNC:5382 | -
succinate dehydrogenase | FAD + succinate(2-) ⇌ FADH2(2-) + fumarate(2-) | mitochondrion | 1.3.99.1 | HGNC:10680 and HGNC:10681 and HGNC:10682 and HGNC:10683 | -
fumarase, mitochondrial | fumarate(2-) + H2O ⇌ (S)-malate(2-) | mitochondrion | 4.2.1.2 | HGNC:3700 | -
malate dehydrogenase, mitochondrial | (S)-malate(2-) + NAD(1-) ⇌ H+ + NADH(2-) + oxaloacetate(2-) | mitochondrion | 1.1.1.37 | HGNC:6970 or HGNC:6971 | -
citrate synthase | acetyl-CoA(4-) + H2O + oxaloacetate(2-) → citrate(3-) + coenzyme A(4-) + H+ | mitochondrion | 4.1.3.7 | HGNC:2422 | -
Aconitate hydratase | citrate(3-) ⇌ isocitrate(3-) | mitochondrion | 4.2.1.3 | HGNC:117 or HGNC:118 | -
Isocitrate dehydrogenase (NAD+) | isocitrate(3-) + NAD(1-) → 2-oxoglutarate(2-) + CO2 + NADH(2-) | mitochondrion | 1.1.1.41 | HGNC:5384 and HGNC:5385 and HGNC:5386 | -
2-oxoglutarate dehydrogenase | 2-oxoglutarate(2-) + coenzyme A(4-) + NAD(1-) → CO2 + NADH(2-) + succinyl-CoA(5-) | mitochondrion | 2.3.1.61 | HGNC:21350 and HGNC:2898 and HGNC:2911 and HGNC:8124 | -
Succinate--CoA ligase (GDP-forming) | coenzyme A(4-) + GTP(4-) + succinate(2-) ⇌ GDP(3-) + phosphate + succinyl-CoA(5-) | mitochondrion | 6.2.1.4 | HGNC:11449 and HGNC:11450 | -
Succinate--CoA ligase (ADP-forming) | ATP(4-) + coenzyme A(4-) + succinate(2-) ⇌ ADP(3-) + phosphate + succinyl-CoA(5-) | mitochondrion | 6.2.1.5 | HGNC:11448 and HGNC:11449 | -
Isocitrate dehydrogenase (NADP+) | isocitrate(3-) + NADP(3-) ⇌ 2-oxoglutarate(2-) + CO2 + NADPH(4-) | mitochondrion | 1.1.1.42 | HGNC:5383 | -
L-Alanine:2-oxoglutarate aminotransferase Glutamate metabolism / Alanine and aspartate metabolism EC:2.6.1.2 | 2-oxoglutarate(2-) + L-alanine ⇌ L-glutamate(1-) + pyruvate | mitochondrion | 2.6.1.2 | HGNC:18062 or HGNC:4552 | -
malate dehydrogenase, peroxisomal | (S)-malate(2-) + NAD(1-) ⇌ H+ + NADH(2-) + oxaloacetate(2-) | peroxisome | - | - | -